Path2Models BMID000000141566: Reactions with no subsystem
Organism: Mycobacterium tuberculosis RGTB327
19 reactions and 44 genes.

1. succinate:acceptor oxidoreductase (MNXR56677_i), EC 1.3.99.1
   AH2 + fumarate(2-) <=> succinate(2-) + an oxidized electron acceptor  (intracellular)
   Genes: MRGA327_01580 or MRGA327_01585 or MRGA327_09750 or MRGA327_09755 or MRGA327_09760 or MRGA327_20430 or MRGA327_20435 or MRGA327_20460
   KEGG R00412

2. citrate oxaloacetate-lyase (forming acetate from the pro-S carboxymethyl group of citrate) (MNXR1171_i), EC 4.1.3.6
   citrate <=> acetate + oxaloacetate  (intracellular)
   Genes: MRGA327_15405 or MRGA327_18910 or MRGA327_05625 or MRGA327_07075
   KEGG R00362

3. O3-acetyl-L-serine:thiosulfate 2-amino-2-carboxyethyltransferase (reducing, L-cysteine-forming) (MNXR15807_i), EC 2.5.1.47, 2.5.1.49, 4.2.99.8
   H(+) + thioredoxin + trioxidosulfanidosulfate(1-) + O-acetyl-L-serine zwitterion <=> thioredoxin disulfide + acetate + L-cysteine zwitterion + HSO(3)(-)  (intracellular)
   Genes: MRGA327_05335 or MRGA327_08375 or MRGA327_14380 or MRGA327_22690
   KEGG R04859

4. methanol:hydrogen-peroxide oxidoreductase (MNXR4427_i), EC 1.11.1.21, 1.11.1.6, 1.11.1.7
   2 H2O + formaldehyde <=> methanol + hydrogen peroxide  (intracellular)
   Genes: MRGA327_11770
   KEGG R00602

5. Cystathionine L-homocysteine-lyase (deaminating) (MNXR14767_i), EC 4.4.1.8
   H2O + cystathionine <=> homocysteine zwitterion + NH4(+) + pyruvate  (intracellular)
   Genes: MRGA327_00485 or MRGA327_14120
   KEGG R01285

6. 2-Acetolactate pyruvate-lyase (carboxylating) (MNXR56370_i), EC 2.2.1.6
   pyruvate + 2-Hydroxyethyl-ThPP <=> H(+) + 2-acetyllactate + Thiamine diphosphate  (intracellular)
   Genes: MRGA327_11275 or MRGA327_18460 or MRGA327_18465
   KEGG R03050, R04672

7. pyruvate:NAD+ 2-oxidoreductase (CoA-acetylating) (MNXR4132_i), EC 1.2.1.-, 1.2.1.51, 1.2.4.1, 1.8.1.4, 2.3.1.12
   CoA + pyruvate + NAD(+) <=> NADH(2-) + CO(2) + acetyl-CoA(4-)  (intracellular)
   Genes: MRGA327_02925 or MRGA327_04965 or MRGA327_05310 or MRGA327_13835 or MRGA327_15390 or MRGA327_15395 or MRGA327_15400 or MRGA327_20345
   KEGG R00209

8. Acetyl-CoA:carbon-dioxide ligase (ADP-forming) (MNXR48676_i), EC 6.4.1.2
   acetyl-CoA(4-) + Carboxybiotin-carboxyl-carrier protein <=> malonyl-CoA(5-) + Holo-[carboxylase]  (intracellular)
   Genes: MRGA327_05665 or MRGA327_20215
   KEGG R04386

9. biotin-carboxyl-carrier-protein:carbon-dioxide ligase (ADP-forming) (MNXR48675_i), EC 6.3.4.14
   ATP + bicarbonate + Holo-[carboxylase] <=> Carboxybiotin-carboxyl-carrier protein + ADP + phosphate  (intracellular)
   Genes: MRGA327_20215 or MRGA327_05665
   KEGG R04385

10. Tetrahydrosarcinapterin + Acetyl-CoA <=> 5-Methyl-H4SPT + CoA + CO (R10219_i), EC 2.3.1.-
   5,6,7,8-tetrahydrosarcinapterin + acetyl-CoA(4-) <=> 5-methyltetrahydrosarcinapterin(4-) + CoA + carbon monoxide(1+)  (intracellular)
   Genes: MRGA327_02355 or MRGA327_02360 or MRGA327_02365
   KEGG R10219

11. 2-Oxoglutarate dehydrogenase complex (MNXR595_i), EC 1.2.1.52, 1.2.4.2, 1.8.1.4, 2.3.1.61
   CoA + 2-oxoglutarate + NAD(+) <=> NADH(2-) + CO(2) + succinyl-CoA(5-)  (intracellular)
   Genes: MRGA327_02925 or MRGA327_04965 or MRGA327_13665 or MRGA327_15135 or MRGA327_15140 or MRGA327_20345
   KEGG R08549

12. 2-oxoglutarate:[dihydrolipoyllysine-residue succinyltransferase]-lipoyllysine 2-oxidoreductase (decarboxylating, acceptor-succinylating) (MNXR48458_i), EC 1.2.4.2
   2 H(+) + 2-oxoglutarate + Enzyme N6-(lipoyl)lysine <=> CO(2) + [Dihydrolipoyllysine-residue succinyltransferase] S-succinyldihydrolipoyllysine  (intracellular)
   Genes: MRGA327_02925 or MRGA327_04965 or MRGA327_13665 or MRGA327_15135 or MRGA327_15140 or MRGA327_20345
   KEGG R01700

13. RXN-13158.c (MNXR5662_i), EC 1.1.1.85
   NAD(+) + (2R,3S)-3-isopropylmalate(2-) <=> NADH(2-) + CO(2) + 4-methyl-2-oxopentanoate  (intracellular)
   Genes: MRGA327_18410
   KEGG R10052

14. L-Histidinol:NAD+ oxidoreductase (MNXR2968_i), EC 1.1.1.23
   3 H(+) + 2 NADH(2-) + L-histidine zwitterion <=> L-histidinol(1+) + H2O + 2 NAD(+)  (intracellular)
   Genes: MRGA327_09940
   KEGG R01158

15. L-Lysine:2-oxoglutarate 6-aminotransferase (MNXR33709_i), EC 2.6.1.36
   2-oxoglutarate + L-lysinium(1+) <=> allysine zwitterion + L-glutamate  (intracellular)
   Genes: MRGA327_20240
   KEGG R00457

16. 3-isopropylmalate dehydratase (MNXR6217_i), EC 4.2.1.33
   (2S)-2-isopropylmalate(2-) <=> (2R,3S)-3-isopropylmalate(2-)  (intracellular)
   Genes: MRGA327_18375 or MRGA327_18370
   KEGG R10170

17. BIOMASS_REACTION
   glycine + L-tyrosine zwitterion + L-aspartate(1-) + L-lysinium(1+) + L-threonine zwitterion + L-isoleucine zwitterion + L-leucine zwitterion + L-valine zwitterion + L-argininium(1+) + L-asparagine zwitterion + glutamate(1-) + L-glutamine zwitterion + L-proline + L-histidine zwitterion + L-alanine zwitterion + L-serine + L-cysteine zwitterion + L-methionine zwitterion + L-phenylalanine + L-tryptophan zwitterion + AMP + GMP(3-) + CMP + UMP(2-) + dAMP + dGMP(2-) + dCMP(2-) + dTMP + glycogen + ATP => ADP + phosphate + biomass  (biomass)

18. R07465 (MNXR17319_i)
   2-iminoacetate + C15815 + L-tyrosine zwitterion <=> 4-methyl-5-(2-phosphonatooxyethyl)thiazole(2-)  (intracellular)
   Genes: MRGA327_02645
   KEGG R07465

19. R07464 (MNXR17318_i)
   4-methyl-5-(2-phosphonatooxyethyl)thiazole(2-) <=> C15815 + 1-deoxy-D-xylulose 5-phosphate(2-) + L-tyrosine zwitterion  (intracellular)
   Genes: MRGA327_02645
   KEGG R07464

Genes: MRGA327_01580, MRGA327_01585, MRGA327_09750, MRGA327_09755, MRGA327_09760, MRGA327_20430, MRGA327_20435, MRGA327_20460, MRGA327_15405, MRGA327_18910, MRGA327_05625, MRGA327_07075, MRGA327_20215, MRGA327_05665, MRGA327_05335, MRGA327_08375, MRGA327_14380, MRGA327_22690, MRGA327_11275, MRGA327_18460, MRGA327_18465, MRGA327_11770, MRGA327_02645, MRGA327_00485, MRGA327_14120, MRGA327_20240, MRGA327_02925, MRGA327_04965, MRGA327_05310, MRGA327_13835, MRGA327_15390, MRGA327_15395, MRGA327_15400, MRGA327_20345, MRGA327_13665, MRGA327_15135, MRGA327_15140, MRGA327_02355, MRGA327_02360, MRGA327_02365, MRGA327_18410, MRGA327_18375, MRGA327_18370, MRGA327_09940